One subsystem of 2047.689 (emmamglass/PATHGENN), a genome-scale metabolic model of Rothia dentocariosa: 9 reactions and 11 genes.
The model file names no subsystems; reactions are grouped by the subsystem or pathway that their identifiers have in BiGG, VMH, KEGG or MetaCyc, so a group may be only a fragment of its pathway.
Identifiers like raj:RA11412_1044 are KEGG genes, often of other species, which seem to stand in for this genome's matching genes.

reaction | equation | compartment | EC | gene rule | PMID
5-amino-6-(5-phosphoribitylamino)uracil phosphatase | 5-Amino-6--5-phosphoribitylaminouracil + H2O => 4--1-D-Ribitylamino-5-aminouracil + Phosphate | cytosol | 3.1.3.-, 3.1.3.104 | raj:RA11412_1044 or exm:U719_03995 or erm:EYR00_04730 or rter:IDM49_00360 or lmf:LMOf2365_2296 | -
5-amino-6-(D-ribitylamino)uracil butanedionetransferase | 4--1-D-Ribitylamino-5-aminouracil + 3-4-dihydroxy-2-butanone4-phosphate => 6-7-Dimethyl-8--1-D-ribityllumazine + 2 H2O + Phosphate + H+ | cytosol | 2.5.1.78 | rdn:HMPREF0733_11817 | -
3,4-Dihydroxy-2-butanone 4-phosphate synthase | D-Ribulose5-phosphate => 3-4-dihydroxy-2-butanone4-phosphate + Formate + H+ | cytosol | 4.1.99.12 | rdn:HMPREF0733_11815 | -
5-Amino-6-(5-Phosphoribitylamino)Uracil:Nadp+ 1'-Oxidoreductase | NADP + 5-Amino-6--5-phosphoribitylaminouracil <=> NADPH + H+ + 5-Amino-6--5-phosphoribosylaminouracil | cytosol | 1.1.1.193 | rdn:HMPREF0733_11814 | -
GTP 7,8-8,9-dihydrolase (diphosphate-forming) | 3 H2O + GTP => PPi + Formate + 3 H+ + 2,5-Diamino-6-(5'-phosphoribosylamino)-4-pyrimidineone | cytosol | 3.5.4.25 | rdn:HMPREF0733_11816 | -
2,5-Diamino-6-hydroxy-4-(5-phosphoribosylamino)-pyrimidine 2-aminohydrolase | 2,5-Diamino-6-(5'-phosphoribosylamino)-4-pyrimidineone + H2O + H+ => 5-Amino-6--5-phosphoribosylaminouracil + NH3 | cytosol | 3.5.4.26 | rdn:HMPREF0733_11814 | -
Fmn Hydrolase | FMN + H2O => Riboflavin + Phosphate + H+ | cytosol | 3.1.3.-, 3.1.3.102, 3.1.3.2 | raj:RA11412_1044 or erm:EYR00_04730 | -
ATP:riboflavin 5'-phosphotransferase | ATP + Riboflavin <=> ADP + FMN | cytosol | 2.7.1.26 | rdn:HMPREF0733_11554 or sbr:SY1_23010 | -
ATP:FMN adenylyltransferase | ATP + FMN => PPi + FAD | cytosol | 2.7.7.2 | rdn:HMPREF0733_11554 or sbr:SY1_23010 | -

Genes: raj:RA11412_1044, exm:U719_03995, erm:EYR00_04730, rter:IDM49_00360, lmf:LMOf2365_2296, rdn:HMPREF0733_11815, rdn:HMPREF0733_11554, sbr:SY1_23010, rdn:HMPREF0733_11814, rdn:HMPREF0733_11816, rdn:HMPREF0733_11817

Subsystem: Riboflavin metabolism